gapfilled_cpd15352_c0 (C-CoMP-STC/GEM-mit1002): Purine metabolism
Organism: an organism or community that the file does not name
79 reactions and 54 genes.
The model file names no subsystems; reactions are grouped by the subsystem or pathway that their identifiers have in BiGG, VMH, KEGG or MetaCyc, so a group may be only a fragment of its pathway.

reaction | equation | compartment | EC | gene rule | PMID
rxn01962_c0: XTP pyrophosphohydrolase | H2O + XTP -> PPi + 2 H+ + XMP | cytosol | 3.6.1.-, 3.6.1.19, 3.6.1.66 | 916 | -
rxn00917_c0: Xanthosine-5'-phosphate:L-glutamine amido-ligase (AMP-forming) | H2O + ATP + L-Glutamine + XMP -> PPi + AMP + L-Glutamate + 3 H+ + GMP | cytosol | 6.3.5.2 | 2680 or 2680 | -
rxn00913_c0: Guanosine 5'-monophosphate phosphohydrolase | H2O + GMP -> Phosphate + Guanosine | cytosol | 3.1.3.5 | 684 or 849 or 498 | -
rxn01226_c0: Guanosine ribohydrolase | H2O + Guanosine <-> D-Ribose + Guanine | cytosol | 3.2.2.1, 3.2.2.8 | 2886 | -
rxn01545_c0: Xanthosine ribohydrolase | H2O + Xanthosine <-> D-Ribose + XAN | cytosol | 3.2.2.1, 3.2.2.8 | 2886 | -
rxn01299_c0: Inosine ribohydrolase | H2O + Inosine <-> D-Ribose + HYXN | cytosol | 3.2.2.1, 3.2.2.2, 3.2.2.8 | 2886 | -
rxn00836_c0: IMP:diphosphate phospho-D-ribosyltransferase | PRPP + HYXN -> PPi + H+ + IMP | cytosol | 2.4.2.8 | 1584 | -
rxn00838_c0: IMP:L-aspartate ligase (GDP-forming) | GTP + L-Aspartate + IMP -> Phosphate + GDP + 2 H+ + Adenylosuccinate | cytosol | 6.3.4.4 | 516 | -
rxn00800_c0: N6-(1,2-dicarboxyethyl)AMP AMP-lyase (fumarate-forming) | Adenylosuccinate <-> AMP + Fumarate | cytosol | 4.3.2.2 | 1750 or 1750 | -
rxn03136_c0: 1-(5'-Phosphoribosyl)-5-amino-4-(N-succinocarboxamide)-imidazole AMP-lyase | SAICAR <-> H+ + Fumarate + AICAR | cytosol | 4.3.2.2 | 1750 | -
rxn03039_c0: 1-(5'-Phosphoribosyl)-5-amino-4-imidazolecarboxamide:pyrophosphate phosphoribosyltransferase | PPi + H+ + AICAR <-> PRPP + 5-Amino-4-imidazolecarboxyamide | cytosol | 2.4.2.7 | 2569 | -
rxn00139_c0: AMP:diphosphate phospho-D-ribosyltransferase | PRPP + Adenine -> PPi + AMP + H+ | cytosol | 2.4.2.7, 2.4.2.8 | 2569 | -
rxn00790_c0: 5-phosphoribosylamine:diphosphate phospho-alpha-D-ribosyltransferase (glutamate-amidating) | H2O + L-Glutamine + PRPP -> PPi + L-Glutamate + H+ + 5-Phosphoribosylamine | cytosol | 2.4.2.14 | 2439 | -
rxn02895_c0: 5-Phospho-D-ribosylamine:glycine ligase (ADP-forming) | ATP + Glycine + 5-Phosphoribosylamine -> ADP + Phosphate + H+ + GAR | cytosol | 6.3.4.13 | 3840 | -
rxn03004_c0: 10-Formyltetrahydrofolate:5'-phosphoribosylglycinamide formyltransferase | 10-Formyltetrahydrofolate + GAR <-> H+ + Tetrahydrofolate + N-Formyl-GAR | cytosol | 2.1.2.2 | 2135 | -
rxn03137_c0: 10-Formyltetrahydrofolate:5'-phosphoribosyl-5-amino-4-imidazolecarboxamide formyltransferase | 10-Formyltetrahydrofolate + AICAR <-> Tetrahydrofolate + FAICAR | cytosol | 2.1.2.3 | 3838 | -
rxn00832_c0: IMP 1,2-hydrolase (decyclizing) | H2O + IMP <-> FAICAR | cytosol | 2.1.2.3, 3.5.4.10 | 3838 | -
rxn03084_c0: 5'-Phosphoribosylformylglycinamide:L-glutamine amido-ligase (ADP-forming) | H2O + ATP + L-Glutamine + N-Formyl-GAR -> ADP + Phosphate + L-Glutamate + H+ + 5'-Phosphoribosylformylglycinamidine | cytosol | 6.3.5.3 | 1000 and 1000 | -
rxn02937_c0: 2-(Formamido)-N1-(5-phosphoribosyl)acetamidine cyclo-ligase (ADP-forming) | ATP + 5'-Phosphoribosylformylglycinamidine -> ADP + Phosphate + H+ + AIR | cytosol | 6.3.3.1 | 2134 | -
rxn05114_c0: 5-amino-1-(5-phospho-D-ribosyl)imidazole:carbon-dioxide ligase (ADP-forming) | ATP + H2CO3 + AIR -> ADP + Phosphate + H+ + 5-phosphoribosyl-5-carboxyaminoimidazole | cytosol | 6.3.4.18 | 506 | -
rxn05115_c0: 5-carboxyamino-1-(5-phospho-D-ribosyl)imidazole carboxymutase | 5-phosphoribosyl-5-carboxyaminoimidazole <-> 5'-Phosphoribosyl-4-carboxy-5-aminoimidazole | cytosol | 5.4.99.18 | 505 | -
rxn03147_c0: 1-(5-Phosphoribosyl)-5-amino-4-carboxyimidazole:L-aspartate ligase (ADP-forming) | ATP + L-Aspartate + 5'-Phosphoribosyl-4-carboxy-5-aminoimidazole -> ADP + Phosphate + H+ + SAICAR | cytosol | 6.3.2.6 | 2120 | -
rxn00915_c0: GMP:diphosphate 5-phospho-alpha-D-ribosyltransferase | PRPP + Guanine -> PPi + H+ + GMP | cytosol | 2.4.2.22, 2.4.2.7, 2.4.2.8 | 1584 | -
rxn00239_c0: ATP:GMP phosphotransferase | ATP + H+ + GMP <-> ADP + GDP | cytosol | 2.7.4.8 | 101 | -
rxn00831_c0: Inosine 5'-monophosphate phosphohydrolase | H2O + IMP -> Phosphate + Inosine | cytosol | 3.1.3.5, 3.1.3.99 | 849 or 498 or 684 | -
rxn00834_c0: IMP:NAD+ oxidoreductase | H2O + NAD + IMP <-> NADH + H+ + XMP | cytosol | 1.1.1.205 | 2681 | -
rxn01961_c0: Xanthosine 5'-phosphate phosphohydrolase | H2O + XMP -> Phosphate + Xanthosine | cytosol | 3.1.3.5 | 684 or 849 or 498 | -
rxn01297_c0: hypoxanthine:NAD+ oxidoreductase | H2O + NAD + HYXN <-> NADH + H+ + XAN | cytosol | 1.17.1.4 | 1511 or 1511 or 1510 or 2831 | -
rxn01522_c0: xanthine:NAD+ oxidoreductase | H2O + NAD + XAN -> NADH + H+ + Urate | cytosol | 1.1.1.204, 1.17.1.4 | 2831 or (1510 and 1511 and 1511) | -
rxn01523_c0: Urate:oxygen oxidoreductase | H2O + O2 + Urate -> H2O2 + 5-Hydroxyisourate | cytosol | 1.7.3.3 | - | -
rxn04453_c0: 5-Hydroxyisourate amidohydrolase | H2O + 5-Hydroxyisourate -> H+ + 5-Hydroxy-2-oxo-4-ureido-2,5-dihydro-1H-imidazole-5-carboxylate | cytosol | 3.5.2.17 | 1507 | -
rxn24134_c0: 5-hydroxy-2-oxo-4-ureido-2,5-dihydro-1H-imidazole-5-carboxylate carboxy-lyase [(S)-allantoin-forming] | H+ + 5-Hydroxy-2-oxo-4-ureido-2,5-dihydro-1H-imidazole-5-carboxylate -> CO2 + (S)-(+)-allantoin | cytosol | 4.1.1.97 | 1508 | -
rxn15334_c0: (S)(+)-Allantoin amidohydrolase | H2O + (S)-(+)-allantoin -> H+ + Allantoate | cytosol | 3.5.2.5 | - | -
rxn01747_c0: allantoate amidinohydrolase (decarboxylating) | H2O + 2 H+ + Allantoate <-> CO2 + NH3 + Ureidoglycine | cytosol | 3.5.3.9 | - | -
rxn04457_c0: rxn04457 | 5-Hydroxy-2-oxo-4-ureido-2,5-dihydro-1H-imidazole-5-carboxylate -> CO2 + (R)-Allantoin | cytosol | - | - | -
rxn16356_c0: urate,NADH:oxygen oxidoreductase (5-hydroxyisourate forming) | NADH + O2 + H+ + Urate -> H2O + NAD + 5-Hydroxyisourate | cytosol | 1.14.13.113 | - | -
rxn00926_c0: Adenine aminohydrolase | H2O + H+ + Adenine <-> NH3 + HYXN | cytosol | 3.5.4.2 | - | -
rxn01358_c0: inosine:phosphate alpha-D-ribosyltransferase | HYXN + Ribose 1-phosphate -> Phosphate + Inosine | cytosol | 2.4.2.1, 2.4.2.15 | - | -
rxn01225_c0: Guanine aminohydrolase | H2O + H+ + Guanine -> NH3 + XAN | cytosol | 3.5.4.3 | 1506 | -
rxn01548_c0: guanosine:phosphate alpha-D-ribosyltransferase | Guanine + Ribose 1-phosphate -> Phosphate + Guanosine | cytosol | 2.4.2.1, 2.4.2.15 | - | -
rxn00097_c0: ATP:AMP phosphotransferase | ATP + AMP + H+ <-> 2 ADP | cytosol | 2.7.4.3 | 2561 | -
rxn00237_c0: ATP:GDP phosphotransferase | ATP + GDP <-> ADP + GTP | cytosol | 2.7.4.6 | 2695 | -
rxn00132_c0: Adenosine 5'-monophosphate phosphohydrolase | H2O + AMP -> Phosphate + Adenosine | cytosol | 3.1.3.5 | 684 or 3870 | -
rxn01137_c0: Adenosine aminohydrolase | H2O + H+ + Adenosine -> NH3 + Inosine | cytosol | 3.5.4.4 | 1516 or 2845 | -
rxn01138_c0: Adenosine:phosphate alpha-D-ribosyltransferase | Phosphate + Adenosine <-> Adenine + Ribose 1-phosphate | cytosol | 2.4.2.1 | - | -
rxn00095_c0: P1,P4-bis(5'-adenosyl)-tetraphosphate nucleotidebisphosphohydrolase | H2O + AppppA -> 2 ADP | cytosol | 3.6.1.41 | 759 | -
rxn00236_c0: GDP phosphohydrolase | H2O + GDP -> Phosphate + 2 H+ + GMP | cytosol | 3.6.1.42, 3.6.1.5, 3.6.1.6 | 476 | -
rxn00775_c0: ADPribose ribophosphohydrolase | H2O + ADPribose -> AMP + 2 H+ + ribose-5-phosphate | cytosol | 3.6.1.-, 3.6.1.13, 3.6.1.21 | 651 or 1417 | -
rxn05231_c0: 2'-Deoxyadenosine 5'-diphosphate:oxidized-thioredoxin 2'-oxidoreductase | ADP + trdrd -> H2O + dADP + trdox | cytosol | 1.17.4.1 | 2111 or 2110 | -
rxn01127_c0: ATP:dAMP phosphotransferase | ATP + H+ + dAMP <-> ADP + dADP | cytosol | 2.7.4.11, 2.7.4.3 | 2561 | -
rxn00840_c0: dATP:pyruvate 2-O-phosphotransferase | Pyruvate + dATP <-> Phosphoenolpyruvate + H+ + dADP | cytosol | 2.7.1.40 | 2326 | -
rxn01354_c0: dGTP:pyruvate 2-O-phosphotransferase | Pyruvate + dGTP <-> Phosphoenolpyruvate + H+ + dGDP | cytosol | 2.7.1.40 | 2326 | -
rxn01509_c0: ATP:(d)GMP phosphotransferase | ATP + H+ + dGMP <-> ADP + dGDP | cytosol | 2.7.4.12, 2.7.4.8 | 101 | -
rxn01353_c0: ATP:dGDP phosphotransferase | ATP + dGDP <-> ADP + dGTP | cytosol | 2.7.4.6 | 2695 | -
rxn01352_c0: dGTP triphosphohydrolase | H2O + dGTP <-> Deoxyguanosine + Triphosphate | cytosol | 3.1.5.1 | 2224 | -
rxn01351_c0: 2'-Deoxyguanosine 5'-triphosphate diphosphohydrolase | H2O + dGTP -> PPi + 2 H+ + dGMP | cytosol | 3.6.1.-, 3.6.1.19 | 775 | -
rxn01445_c0: 2'-Deoxyguanosine 5'-monophosphate phosphohydrolase | H2O + dGMP -> Phosphate + Deoxyguanosine | cytosol | 3.1.3.5 | 684 or 849 or 498 | -
rxn00839_c0: ATP:dADP phosphotransferase | ATP + dADP <-> ADP + dATP | cytosol | 2.7.4.6 | 2695 | -
rxn00379_c0: ATP:sulfate adenylyltransferase | ATP + Sulfate -> PPi + APS | cytosol | 2.7.7.4 | 1235 or 1232 | -
rxn00361_c0: ATP:adenylylsulfate 3'-phosphotransferase | ATP + APS -> ADP + 3-phosphoadenylylsulfate + H+ | cytosol | 2.7.1.25 | 1234 | -
rxn00304_c0: GTP:pyruvate 2-O-phosphotransferase | Pyruvate + GTP -> GDP + Phosphoenolpyruvate + H+ | cytosol | 2.7.1.40 | 2326 | -
rxn00303_c0: ATP:GTP 3'-diphosphotransferase | ATP + GTP -> AMP + 2 H+ + Guanosine 5'-triphosphate,3'-diphosphate | cytosol | 2.7.6.5 | 103 or 774 | -
rxn02449_c0: Guanosine 3'-diphosphate 5'-triphosphate 5'-phosphohydrolase | H2O + Guanosine 5'-triphosphate,3'-diphosphate -> Phosphate + H+ + Guanosine 3',5'-bis(diphosphate) | cytosol | 3.6.1.11, 3.6.1.40 | 498 | -
rxn00242_c0: guanosine-3',5'-bis(diphosphate) 3'-diphosphohydrolase | H2O + Guanosine 3',5'-bis(diphosphate) -> PPi + GDP | cytosol | 3.1.7.2 | 103 | -
rxn00065_c0: ATP diphosphate-lyase (cyclizing; 3',5'-cyclic-AMP-forming) | ATP -> PPi + H+ + cAMP | cytosol | 4.6.1.1 | 404 or 2823 | -
rxn00140_c0: Adenosine 3',5'-phosphate 5'-nucleotidohydrolase | H2O + cAMP <-> AMP + H+ | cytosol | 3.1.4.17, 3.1.4.53 | 653 | -
rxn00241_c0: GTP phosphohydrolase (vesicle-releasing) | H2O + GTP -> Phosphate + GDP + H+ | cytosol | 3.6.1.15, 3.6.1.5, 3.6.5.1 | 481 | -
rxn01507_c0: 2'-Deoxyadenosine 5'-monophosphate phosphohydrolase | H2O + dAMP -> Phosphate + Deoxyadenosine | cytosol | 3.1.3.5 | 684 or 849 or 498 | -
rxn01858_c0: Deoxyadenosine aminohydrolase | H2O + H+ + Deoxyadenosine -> NH3 + Deoxyinosine | cytosol | 3.5.4.4 | 1516 or 2845 | -
rxn00301_c0: GTP diphosphohydrolase (diphosphate-forming) | H2O + GTP -> PPi + 2 H+ + GMP | cytosol | 3.6.1.19, 3.6.1.8 | 775 | -
rxn05233_c0: 2'-Deoxyguanosine 5'-diphosphate:oxidized-thioredoxin 2'-oxidoreductase | GDP + trdrd -> H2O + dGDP + trdox | cytosol | 1.17.4.1 | 2127 or 500 or 1266 or 2111 or 2110 | -
rxn00063_c0: ATP diphosphohydrolase (diphosphate-forming) | H2O + ATP -> PPi + AMP + 2 H+ | cytosol | 3.6.1.8 | 775 | -
rxn02517_c0: ATP:dIDP phosphotransferase | ATP + dIDP <-> ADP + dITP | cytosol | 2.7.4.6 | 2695 | -
rxn02518_c0: 2'-Deoxyinosine-5'-triphosphate pyrophosphohydrolase | H2O + dITP -> PPi + 2 H+ + dIMP | cytosol | 3.6.1.-, 3.6.1.19 | 916 | -
rxn00327_c0: (S)-ureidoglycolate amidohydrolase (decarboxylating) | H2O + 2 H+ + Ureidoglycolate -> CO2 + 2 NH3 + Glyoxalate | cytosol | 3.5.1.116, 3.5.3.19 | - | -
rxn01139_c0: adenosine 3'-phosphate phosphohydrolase | H2O + 3'-AMP -> Phosphate + Adenosine | cytosol | 3.1.3.6 | - | -
rxn00514_c0: Inosine 5'-triphosphate pyrophosphohydrolase | H2O + ITP -> PPi + 2 H+ + IMP | cytosol | 3.6.1.-, 3.6.1.19, 3.6.1.8 | 916 | -
rxn00515_c0: ATP:IDP phosphotransferase | ATP + IDP <-> ADP + ITP | cytosol | 2.7.4.6 | 2695 | -
rxn00513_c0: ITP phosphohydrolase | H2O + ITP -> Phosphate + H+ + IDP | cytosol | 3.6.1.-, 3.6.1.15, 3.6.1.5 | 3869 | -

Genes: 1584, 1750, 2569, 1511, 1510, 2831, 916, 653, 1234, 103, 2561, 684, 849, 498, 2326, 2680, 2886, 2439, 2695, 3870, 516, 2224, 759, 101, 2120, 476, 3838, 505, 651, 1417, 3840, 2111, 2110, 1235, 1232, 774, 404, 2823, 2134, 2681, 481, 775, 1000, 3869, 2127, 500, 1266, 1507, 1506, 506, 2135, 1516, 2845, 1508